AGORA2 Staphylococcus aureus M0831: genome-scale metabolic model of Staphylococcus aureus M0831 (version 2.01)
AGORA2 reconstructs the metabolism of human-associated microbes: drafts from KBase/ModelSEED refined with the DEMETER pipeline (Heinken et al. 2023, PMID 36658342).

The model has 1411 reactions, 1174 metabolites and 836 genes. Metabolites by compartment: cytosol 1007, extracellular space 167.

Subsystems (reactions, genes):
- Transport, extracellular: 191, 149
- Exchange/demand reaction: 184, 111
- Glycerophospholipid metabolism: 161, 23
- Fatty acid synthesis: 124, 11
- Cell wall biosynthesis: 74, 32
- Nucleotide interconversion: 67, 31
- Valine, leucine, and isoleucine metabolism: 33, 26
- Glycolysis/gluconeogenesis: 33, 32
- Arginine and proline metabolism: 25, 27
- Ubiquinone and other terpenoid-quinone biosynthesis: 24, 11
- Folate metabolism: 24, 18
- Pyrimidine synthesis: 23, 14
- Pyruvate metabolism: 22, 26
- Glycine, serine, alanine, and threonine metabolism: 22, 23
- Citric acid cycle: 21, 21
- Pentose phosphate pathway: 20, 19
- Methionine and cysteine metabolism: 19, 21
- Peptide metabolism: 18, 3
- Histidine metabolism: 17, 16
- Reactions with no subsystem: 15, 21
- Vitamin B2 metabolism: 14, 14
- Aminosugar metabolism: 13, 16
- Vitamin B12 metabolism: 11, 3
- CoA synthesis: 11, 11
- Purine synthesis: 11, 12
- Phenylalanine metabolism: 11, 11
- Purine catabolism: 10, 10
- Heme synthesis: 10, 10
- Pyrimidine catabolism: 10, 5
- NAD metabolism: 10, 9
- Galactose metabolism: 9, 6
- Tryptophan metabolism: 9, 14
- Fatty acid oxidation: 9, 8
- Thiamine metabolism: 9, 9
- Lysine metabolism: 8, 10
- Alanine and aspartate metabolism: 8, 8
- Drug metabolism: 7, 4
- Glutamate metabolism: 7, 8
- Terpenoid backbone biosynthesis: 7, 5
- Glyoxylate and dicarboxylate metabolism: 7, 9
- Glutathione metabolism: 6, 4
- Urea cycle: 6, 7
- Cholesterol metabolism: 6, 5
- Fructose and mannose metabolism: 6, 6
- Propanoate metabolism: 5, 7
- Butanoate metabolism: 5, 5
- Biotin metabolism: 5, 6
- Squalene and cholesterol synthesis: 5, 5
- Starch and sucrose metabolism: 5, 3
- Unassigned: 5, 4
- Beta-alanine metabolism: 4, 3
- Nucleotide salvage pathway: 4, 4
- Vitamin B6 metabolism: 3, 4
- Pentose and glucuronate interconversions: 3, 3
- Tetrahydrobiopterin metabolism: 3, 2
- Naphthalene degradation: 3, 1
- Inositol phosphate metabolism: 3, 1
- Tyrosine metabolism: 3, 4
- ROS detoxification: 3, 8
- Polycyclic aromatic hydrocarbon degradation: 2, 1
- Aminobenzoate degradation: 2, 2
- Methane metabolism: 2, 2
- Oxidative phosphorylation: 2, 5
- tRNA Charging: 2, 2
- Nitrogen metabolism: 2, 1
- Sulfur metabolism: 2, 4
- Benzoate degradation: 1, 1
- Miscellaneous: 1, 0
- Selenoamino acid metabolism: 1, 1
- Biosynthesis of siderophore group nonribosomal peptides: 1, 1
- Lipoate metabolism: 1, 2
- Others: 1, 1